One subsystem of AGORA2 Streptococcus agalactiae CCUG 47293, a genome-scale metabolic model of Streptococcus agalactiae CCUG 47293, version 2.01: 11 reactions and 15 genes.

reaction | equation | compartment | EC | gene rule | PMID
3-deoxy-D-arabino-heptulosonate 7-phosphate synthetase | D-Erythrose 4-phosphate + H2O + Phosphoenolpyruvate → 2-Dehydro-3-deoxy-D-arabino-heptonate 7-phosphate + phosphate | cytosol | 4.1.2.15 | SAG0076_RS111130 and unknown genes | -
3-dehydroquinate synthase | 2-Dehydro-3-deoxy-D-arabino-heptonate 7-phosphate → 3-Dehydroquinate + phosphate | cytosol | 4.2.3.4 | SAG0076_RS119325 or WP_017646197.1 | -
3-dehydroquinate dehydratase, irreversible | 3-Dehydroquinate → 3-Dehydroshikimate + H2O | cytosol | 4.2.1.10 | SAG0076_RS119320 | -
shikimate dehydrogenase | 3-Dehydroshikimate + H+ + NADPH ⇌ NADP+ + Shikimate | cytosol | 1.1.1.25 | SAG0076_RS111100 or WP_001086864.1 | -
shikimate kinase | ATP + Shikimate → ADP + H+ + Shikimate 5-phosphate | cytosol | 2.7.1.71 | 1105268.3.1375_1.peg | -
3-phosphoshikimate 1-carboxyvinyltransferase | Phosphoenolpyruvate + Shikimate 5-phosphate ⇌ 5-O-(1-Carboxyvinyl)-3-phosphoshikimate + phosphate | cytosol | 2.5.1.19 | 1105268.3.1374_6.peg | -
chorismate synthase | 5-O-(1-Carboxyvinyl)-3-phosphoshikimate → chorismate + phosphate | cytosol | 4.2.3.5 | 1105268.3.200_9.peg | -
chorismate mutase | chorismate → Prephenate | cytosol | 5.4.99.5 | 1105268.3.1165_10.peg or 1105268.3.951_10.peg | -
L-arogenate:2-oxoglutarate aminotransferase | L-Arogenate + Oxaloacetate ⇌ L-aspartate + Prephenate | cytosol | 2.6.1.57 | 1105268.3.1180_21.peg or 1105268.3.1360_18.peg | -
Phenylalanine Transaminase | 2-Oxoglutarate + L-phenylalanine ⇌ L-glutamate + keto-phenylpyruvate | cytosol | 2.6.1.1, 2.6.1.42, 2.6.1.5, 2.6.1.57, 2.6.1.58, 2.6.1.9 | 1105268.3.1180_21.peg or 1105268.3.1360_18.peg | -
L-Phenylalanine Carboxy-Lyase | H+ + L-phenylalanine → CO2 + 2-phenylethanamine | cytosol | 4.1.1.28, 4.1.1.53 | SAG0076_RS112740 or WP_000019267.1 | -

Subsystem: Phenylalanine metabolism